# Riboflavin metabolism - Treponema pallidum subsp. pertenue SamoaD
KEGG pathway tpm00740
Organism: Treponema pallidum subsp. pertenue SamoaD (Prokaryotes > Bacteria > Spirochaetota > Treponema)
Derived from the reference map by orthology, which does not show that the pathway is active here.
Class: Metabolism > Metabolism of cofactors and vitamins

[Reactions]
* Riboflavin => FMN. ATP + Riboflavin <=> ADP + FMN (R00549, EC 2.7.1.26). Catalysed by riboflavin kinase / FMN adenylyltransferase: ribF (TPESAMD_0888).
* FMN => FAD. ATP + FMN <=> Diphosphate + FAD (R00161, EC 2.7.7.2). Catalysed by riboflavin kinase / FMN adenylyltransferase: ribF.
* Dimethylallyl diphosphate => Dimethylallyl phosphate. Dimethylallyl diphosphate + H2O <=> Dimethylallyl phosphate + Orthophosphate (R12896, EC 3.6.1.-). Catalysed by ADP-ribose diphosphatase: nudE (TPESAMD_0731).
